One subsystem of Path2Models BMID000000142017, a genome-scale metabolic model of Clostridium kluyveri (strain ATCC 8527 / DSM 555 / NCIMB 10680): 1 reaction and 2 genes.
The model assigns no subsystems; reactions are grouped by the KEGG pathway of their KEGG reaction, so a group may be only a fragment of its pathway. Arrows are two-way because the pipeline did not curate directions.

- H2O + dTDP-4-dehydro-6-deoxy-alpha-D-glucose <-> dTDP-alpha-D-glucose in the intracellular. dTDPglucose 4,6-hydro-lyase (EC 4.2.1.46), encoded by CKL_2474 or MetaCyc_GJF1_2091_MONOMER.

Genes: CKL_2474, MetaCyc_GJF1_2091_MONOMER

Subsystem: Biosynthesis of vancomycin group antibiotics